One subsystem of Gut microbiome atlas model msp_0390, a genome-scale metabolic model of Bacteroides sp. CAG:1076 (metagenomic species pangenome msp_0390): 23 reactions.
The model file names no subsystems; reactions are grouped by the subsystem or pathway that their identifiers have in BiGG, VMH, KEGG or MetaCyc, so a group may be only a fragment of its pathway.

reaction | equation | compartment | EC | gene rule | PMID
ATP:L-aspartate 4-phosphotransferase | ATP + L-Aspartate + H+ <-> ADP + 4-Phospho-L-aspartate | cytosol | 2.7.2.4 | - | -
L-Aspartate-4-semialdehyde:NADP+ oxidoreductase (phosphorylating) | NADP + Phosphate + L-Aspartate4-semialdehyde <-> NADPH + 4-Phospho-L-aspartate | cytosol | 1.2.1.11 | - | -
L-O-Phosphoserine phosphohydrolase | H2O + phosphoserine -> Phosphate + L-Serine + H+ | cytosol | 3.1.3.3 | - | -
L-serine ammonia-lyase | L-Serine -> NH3 + Pyruvate | cytosol | 4.2.1.13, 4.3.1.15, 4.3.1.17, 4.3.1.19 | - | -
L-Serine:pyruvate aminotransferase | Pyruvate + L-Serine <-> L-Alanine + Hydroxypyruvate | cytosol | 2.6.1.51 | - | -
L-Serine:glyoxylate aminotransferase | Glyoxalate + L-Serine <-> Glycine + Hydroxypyruvate | cytosol | 2.6.1.45 | - | -
L-Threonine acetaldehyde-lyase | Glycine + Acetaldehyde -> L-Threonine | cytosol | 4.1.2.5 | - | -
L-threonine ammonia-lyase | L-Threonine -> NH3 + 2-Oxobutyrate | cytosol | 4.3.1.19 | - | -
5,10-Methylenetetrahydrofolate:glycine hydroxymethyltransferase | H2O + Glycine + 5-10-Methylenetetrahydrofolate <-> L-Serine + Tetrahydrofolate | cytosol | 2.1.2.1 | - | -
L-Serine hydro-lyase (adding indoleglycerol-phosphate) | L-Serine + Indoleglycerol phosphate -> H2O + L-Tryptophan + Glyceraldehyde3-phosphate | cytosol | 4.2.1.20 | - | -
CDPdiacylglycerol:L-serine 3-O-phosphatidyltransferase | L-Serine + CDP-diacylglycerol -> CMP + H+ + ps_BS | cytosol | 2.7.8.8 | - | -
S-aminomethyldihydrolipoylprotein:(6S)-tetrahydrofolate | Tetrahydrofolate + S-Aminomethyldihydrolipoylprotein <-> NH3 + 5-10-Methylenetetrahydrofolate + Dihydrolipolprotein | cytosol | 2.1.2.10 | - | -
dihydrolipoylprotein:NAD+ oxidoreductase | NAD + Dihydrolipolprotein <-> NADH + H+ + Lipoylprotein | cytosol | 1.8.1.4 | - | -
glycine:lipoylprotein oxidoreductase (decarboxylating and | Glycine + H+ + Lipoylprotein -> CO2 + S-Aminomethyldihydrolipoylprotein | cytosol | 1.4.4.2 | - | -
L-Homoserine:NAD+ oxidoreductase | NADH + H+ + L-Aspartate4-semialdehyde -> NAD + L-Homoserine | cytosol | 1.1.1.3 | - | -
ATP:L-homoserine O-phosphotransferase | ATP + L-Homoserine -> ADP + O-Phospho-L-homoserine | cytosol | 2.7.1.39 | - | -
O-Phospho-L-homoserine phospho-lyase (adding water) | H2O + O-Phospho-L-homoserine -> Phosphate + H+ + L-Threonine | cytosol | 4.2.3.1, 4.2.99.2 | - | -
L-Homoserine:NADP+ oxidoreductase | NADPH + H+ + L-Aspartate4-semialdehyde -> NADP + L-Homoserine | cytosol | 1.1.1.3 | - | -
L-Allothreonine acetaldehyde-lyase | L-Allothreonine -> Glycine + Acetaldehyde | cytosol | 4.1.2.5 | - | -
3-Phospho-D-glycerate:NAD+ 2-oxidoreductase | NADH + H+ + 3-Phosphonooxypyruvate -> NAD + 3-Phosphoglycerate | cytosol | 1.1.1.95 | - | -
3-Phosphoserine:2-oxoglutarate aminotransferase | 2-Oxoglutarate + phosphoserine <-> L-Glutamate + 3-Phosphonooxypyruvate | cytosol | 2.6.1.52 | - | -
L-2,4-diaminobutyrate:2-oxoglutarate 4-aminotransferase | L-Glutamate + L-Aspartate4-semialdehyde <-> 2-Oxoglutarate + L-2,4-Diaminobutyrate | cytosol | 2.6.1.76 | - | -
L-2,4-diaminobutanoate carboxy-lyase | H+ + L-2,4-Diaminobutyrate -> CO2 + 1,3-Propanediamine | cytosol | 4.1.1.86 | - | -

Subsystem: Glycine, serine and threonine metabolism